Alanine and aspartate metabolism in Paraprevotella xylaniphila YIT 11841
Subsystem of AGORA 1.03 Paraprevotella xylaniphila YIT 11841, a genome-scale metabolic model of Paraprevotella xylaniphila YIT 11841. It holds 9 reactions and 13 genes.

1. Alanine Racemase (ALAR), EC 5.1.1.1
   L-alanine <=> D-alanine  (cytosol)
   Genes: 762982.3.peg.846

2. D-alanine--D-alanine ligase (EC 6.3.2.4) (ALAALA)
   2 D-alanine + ATP => ADP + D-Alanyl-D-alanine + H+ + phosphate  (cytosol)
   Genes: unknown gene

3. Argininosuccinate Lyase (ARGSL), EC 4.3.2.1
   N(omega)-(L-Arginino)succinate <=> L-argininium(1+) + Fumarate  (cytosol)
   Genes: 762982.3.peg.1206

4. Argininosuccinate Synthase (ARGSS), EC 6.3.4.5
   L-aspartate(1-) + ATP + L-citrulline => AMP + N(omega)-(L-Arginino)succinate + H+ + Diphosphate  (cytosol)
   Genes: 762982.3.peg.738

5. Asparagine Synthase (Glutamine-Hydrolysing) (ASNS1), EC 6.3.5.4
   L-aspartate(1-) + ATP + L-glutamine + H2O => AMP + L-asparagine + L-glutamate(1-) + H+ + Diphosphate  (cytosol)
   Genes: 762982.3.peg.2217

6. L-Asparagine Amidohydrolase / Cyanoamino Acid Metabolism / Nitrogen Metabolism Ec:3.5.1.1 Ec:3.5.1.38 (r0127)
   L-asparagine + H2O => L-aspartate(1-) + Ammonium  (cytosol)
   Genes: 762982.3.peg.468

7. asparagine synthetase (ASNS2), EC 6.3.1.1, 6.3.5.4
   L-aspartate(1-) + ATP + Ammonium => AMP + L-asparagine + H+ + Diphosphate  (cytosol)
   Genes: 762982.3.peg.829

8. L-aspartase (ASPT), EC 4.3.1.1
   L-aspartate(1-) => Fumarate + Ammonium  (cytosol)
   Genes: 762982.3.peg.1728 or 762982.3.peg.208

9. Aspartate Transaminase (ASPTA), EC 2.6.1.1
   2-Oxoglutarate + L-aspartate(1-) <=> L-glutamate(1-) + Oxaloacetate  (cytosol)
   Genes: 762982.3.peg.1398 or 762982.3.peg.2185 or 762982.3.peg.235 or 762982.3.peg.2728 or 762982.3.peg.549

Genes: 762982.3.peg.846, 762982.3.peg.1206, 762982.3.peg.738, 762982.3.peg.2217, 762982.3.peg.829, 762982.3.peg.1728, 762982.3.peg.208, 762982.3.peg.1398, 762982.3.peg.2185, 762982.3.peg.235, 762982.3.peg.2728, 762982.3.peg.549, 762982.3.peg.468